One subsystem of AGORA2 Escherichia coli O157 H7 str EC4009, a genome-scale metabolic model of Escherichia coli O157 H7 str EC4009, version 2.01: 14 reactions and 14 genes.

1. 4-amino-5-hydroxymethyl-2-methylpyrimidine synthetase
   5-amino-1-(5-phospho-D-ribosyl)imidazole + H2O -> 4-Amino-5-hydroxymethyl-2-methylpyrimidine + glycolaldehyde + 0.5 O2 + phosphate  (cytosol)
   Genes: EC4009_RS0118930

2. hydroxymethylpyrimidine kinase (ATP), EC 2.7.1.49
   4-Amino-5-hydroxymethyl-2-methylpyrimidine + ATP -> 4-Amino-2-methyl-5-phosphomethylpyrimidine + ADP + H+  (cytosol)
   Genes: EC4009_RS0117245

3. phosphomethylpyrimidine kinase, EC 2.7.4.7
   4-Amino-2-methyl-5-phosphomethylpyrimidine + ATP -> 2-Methyl-4-amino-5-hydroxymethylpyrimidine diphosphate + ADP  (cytosol)
   Genes: 702430.3.3430_18.peg

4. thiamine-phosphate diphosphorylase, EC 2.5.1.3
   2-Methyl-4-amino-5-hydroxymethylpyrimidine diphosphate + 4-Methyl-5-(2-phosphoethyl)-thiazole + H+ -> Diphosphate + Thiamin monophosphate  (cytosol)
   Genes: EC4009_RS0118925

5. Thiamin Phosphatase, EC 3.1.3.1, 3.1.3.100, 3.1.3.2
   H2O + Thiamin monophosphate -> phosphate + Thiamin  (cytosol)

6. thiamine kinase, EC 2.7.1.89
   ATP + Thiamin -> ADP + H+ + Thiamin monophosphate  (cytosol)
   Genes: EC4009_RS0123275

7. thiamine-phosphate kinase, EC 2.7.4.16
   ATP + Thiamin monophosphate -> ADP + Thiamine diphosphate  (cytosol)
   Genes: EC4009_RS0110570

8. Thiamine-phosphate diphosphorylase
   2-Methyl-4-amino-5-hydroxymethylpyrimidine diphosphate + 4-Methyl-5-[2-(phosphonooxy)ethyl]-1,3-thiazole-2-carboxylate + 2 H+ <-> CO2 + Diphosphate + Thiamin monophosphate  (cytosol)
   Genes: 702430.3.3742_5.peg

9. 4-amino-2-methyl-5-phosphomethylpyrimidine synthetase
   5-amino-1-(5-phospho-D-ribosyl)imidazole + H2O + NAD+ -> 4-Amino-2-methyl-5-phosphomethylpyrimidine + 2 Formate + 3 H+ + NADH  (cytosol)

10. 4-amino-2-methyl-5-phosphomethylpyrimidine synthetase
   5-amino-1-(5-phospho-D-ribosyl)imidazole + S-Adenosyl-L-methionine -> 4-Amino-2-methyl-5-phosphomethylpyrimidine + carbon monoxide + 5-Deoxyadenosine + Formate + 2 H+ + L-methionine  (cytosol)
   Genes: 702430.3.3743_16.peg

11. hydroxyethylthiazole kinase, EC 2.7.1.50
   4-Methyl-5-(2-hydroxyethyl)-thiazole + ATP -> 4-Methyl-5-(2-phosphoethyl)-thiazole + ADP + H+  (cytosol)
   Genes: EC4009_RS0117240

12. tRNA uracil 4-sulfurtransferase
   Adenylyl-[ThiS protein] + S-sulfanylcysteine-[IscS protein] + NADPH <-> AMP + HS-[IscS protein] + NADP+ + Thiocarboxy-[ThiS protein]  (cytosol)
   Genes: 702430.3.2122_15.peg

13. Thiazole synthase
   1-deoxy-D-xylulose 5-phosphate + Iminoglycine + Thiocarboxy-[ThiS protein] <-> 2-[(2R,5Z)-2-Carboxy-4-methylthiazol-5(2H)-ylidene]ethyl phosphate + 2 H2O + H+ + [ThiS protein]  (cytosol)
   Genes: 702430.3.3739.peg

14. thiazole phosphate synthesis
   ATP + L-cysteine + 1-deoxy-D-xylulose 5-phosphate + L-tyrosine -> 4-Hydroxy-benzyl alcohol + 4-Methyl-5-(2-phosphoethyl)-thiazole + L-alanine + AMP + CO2 + H2O + H+ + Diphosphate  (cytosol)
   Genes: EC4009_RS0118920 and unknown gene and EC4009_RS0118910 and unknown genes and EC4009_RS0118915

Genes: EC4009_RS0118930, 702430.3.3743_16.peg, 702430.3.3739.peg, EC4009_RS0117240, EC4009_RS0117245, 702430.3.3430_18.peg, 702430.3.2122_15.peg, EC4009_RS0118920, EC4009_RS0118910, EC4009_RS0118915, EC4009_RS0123275, EC4009_RS0110570, EC4009_RS0118925, 702430.3.3742_5.peg

Subsystem: Thiamine metabolism